Lysine biosynthesis in an organism or community that the file does not name
Subsystem of S85_minglc_871_04-11-2021 (andreas-wagner-uzh/community-assembly-2022), a genome-scale metabolic model of an organism or community that the file does not name. It holds 4 reactions.
The model file names no subsystems; reactions are grouped by the subsystem or pathway that their identifiers have in BiGG, VMH, KEGG or MetaCyc, so a group may be only a fragment of its pathway.

reaction | equation | compartment | EC | gene rule | PMID
R01939: L-2-Aminoadipate:2-oxoglutarate aminotransferase | 2-Oxoglutarate + L-2-Aminoadipate ⇌ L-Glutamate + 2-Oxoadipate | cytosol | - | - | -
R07613: LL-2,6-diaminoheptanedioate:2-oxoglutarate aminotransferase | 2-Oxoglutarate + 26dap-LL ⇌ H2O + L-Glutamate + thdp | cytosol | - | - | -
R00715: N6-(L-1,3-Dicarboxypropyl)-L-lysine:NAD+ oxidoreductase | NADH + 2-Oxoglutarate + L-Lysine + H+ → H2O + NAD + Saccharopine | cytosol | - | - | -
R02733: N6-Acetyl-LL-2,6-diaminoheptanedioate amidohydrolase | H2O + N-acetyl-LL-2,6-diaminopimelate ⇌ Acetate + 26dap-LL | cytosol | - | - | -